B_thetaiotaomicron_VPI5482 (cumbof/muODE): 4-oxopentanoate degradation
Organism: an organism or community that the file does not name
10 reactions and 5 genes.

1. Butanoate:CoA ligase (AMP-forming), EC 6.2.1.2, 6.2.1.3
   ATP + CoA + Butyrate → H+ + AMP + PPi + Butyryl-CoA  (cytosol)
   Genes: NC_004663_1_2842 or NC_004663_1_3641 or NC_004663_1_3855

2. (3R)-3-Hydroxyacyl-CoA:NADP+ oxidoreductase, EC 1.1.1.36
   NADP + (R)-3-Hydroxyacyl-CoA ⇌ H+ + NADPH + 3-Oxoacyl-CoA  (cytosol)
   Genes: NC_004663_1_2122

3. 3_Hydroxybutyryl_CoA_reductase, EC 1.1.1.36
   NAD + M_3_Hydroxybutyryl_CoA ⇌ 2 H+ + NADH + Acetoacetyl-CoA  (cytosol)
   Genes: NC_004663_1_2122 or NC_004663_1_3873

4. (R)-3-Hydroxybutanoyl-CoA:NADP+ oxidoreductase, EC 1.1.1.36
   H+ + NADPH + Acetoacetyl-CoA → NADP + (R)-3-Hydroxybutanoyl-CoA  (cytosol)
   Genes: NC_004663_1_2122 or NC_004663_1_3873

5. (S)-3-Hydroxybutanoyl-CoA:NADP+ oxidoreductase, EC 1.1.1.36
   2 H+ + NADPH + Acetoacetyl-CoA → NADP + 3-Hydroxybutanoyl-CoA  (cytosol)
   Genes: NC_004663_1_2122 or NC_004663_1_3873

6. (3R)-3-Hydroxyacyl-CoA:NADP+ oxidoreductase, EC 1.1.1.36
   H+ + NADPH + 3-Oxodecanoyl-CoA ⇌ NADP + (R)-Hydroxydecanoyl-CoA  (cytosol)
   Genes: NC_004663_1_2122 or NC_004663_1_3873

7. (R)-Hydroxyacyl-CoA:NADP oxidoreductase, EC 1.1.1.36
   H+ + NADPH + 3-Oxododecanoyl-CoA ⇌ NADP + (R)-3-Hydroxydodecanoyl-CoA  (cytosol)
   Genes: NC_004663_1_2122 or NC_004663_1_3873

8. (3R)-3-Hydroxyacyl-CoA:NADP+ oxidoreductase, EC 1.1.1.36
   H+ + NADPH + 3-Oxotetradecanoyl-CoA ⇌ NADP + (R)-3-hydroxytetradecanoyl-coa  (cytosol)
   Genes: NC_004663_1_2122 or NC_004663_1_3873

9. (3R)-3-Hydroxyacyl-CoA:NADP+ oxidoreductase, EC 1.1.1.36
   H+ + NADPH + 3-Oxohexanoyl-CoA ⇌ NADP + (R)-Hydroxyhexanoyl-CoA  (cytosol)
   Genes: NC_004663_1_2122 or NC_004663_1_3873

10. (3R)-3-Hydroxyacyl-CoA:NADP+ oxidoreductase, EC 1.1.1.36
   H+ + NADPH + 3-Oxooctanoyl-CoA ⇌ NADP + (R)-Hydroxyoctanoyl-CoA  (cytosol)
   Genes: NC_004663_1_2122 or NC_004663_1_3873

Genes: NC_004663_1_2842, NC_004663_1_3641, NC_004663_1_3855, NC_004663_1_2122, NC_004663_1_3873